Carbohydrate metabolism in an organism or community that the file does not name
Subsystem of iPiccel952 (pnnl/p_celeri_GEM), a genome-scale metabolic model of an organism or community that the file does not name. It holds 19 reactions and 24 genes.

reaction | equation | compartment | EC | gene rule | PMID
AM6PT: ATP:D-mannose_6-phosphotransferase | ATP + D-Mannose => ADP + D-Mannose 6-phosphate | cytosol | 2.7.1.1, 2.7.1.7 | GENE4064752 or GENE4067601 | -
MPAKI: D-mannose-6-phosphate_aldose-ketose-isomerase | D-Mannose 6-phosphate <=> beta-D-Fructose 6-phosphate | cytosol | 5.3.1.8 | GENE4064372 | -
MPPM: D-Mannose 6-phosphate 1,6-phosphomutase | D-Mannose 6-phosphate <=> D-mannose 1-phosphate | cytosol | 5.4.2.8 | GENE4064687 or GENE4063213 | -
GAMPG: GTP:alpha-D-mannose-1-phosphate_guanylyltransferase | GTP + D-mannose 1-phosphate => GDP-D-mannose + Diphosphate | cytosol | 2.7.7.13 | GENE4066298 | -
F2PP: D-Fructose 2-phosphate phosphatase | beta-D-fructose 2-phosphate + H2O => beta-D-fructose + Phosphate | chloroplast | - | - | -
AF1PT: ATP:D-fructose_1-phosphotransferase | ATP + beta-D-fructose => ADP + D-fructose 1-phosphate | chloroplast | 2.7.1.3 | GENE4067473 | -
FPGPL: D-Fructose 1-phosphate D-glyceraldehyde-3-phosphate-lyase | D-fructose 1-phosphate => Dihydroxyacetone phosphate + D-Glyceraldehyde | chloroplast | 4.1.2.13 | GENE4066500 or GENE4068431 or GENE4067854 or GENE4062223 or GENE4066500 or GENE4068431 or GENE4067854 or GENE4062223 or GENE4068431 or GENE4062223 or GENE4067854 or GENE4066500 | -
MAKI: D-mannose_aldose-ketose-isomerase | beta-D-fructose => D-Mannose | chloroplast | - | - | -
AM6PTh: ATP:D-mannose 6-phosphotransferase, chloroplast | ATP + D-Mannose => ADP + D-Mannose 6-phosphate | chloroplast | 2.7.1.1, 2.7.1.7 | GENE4064752 or GENE4067601 | -
SBTRh: D-Glucitol:NADP+_1-oxidoreductase | NADP+ + D-Sorbitol => alpha-D-glucose + NADPH | chloroplast | 1.1.1.2, 1.1.1.21 | GENE4064446 or GENE4066946 or GENE4067161 or GENE4068002 or GENE4064619 or GENE4067450 | -
AGAKI: alpha-D-Glucose_aldose-ketose-isomerase | alpha-D-glucose => beta-D-fructose | chloroplast | 5.3.1.7 | GENE4066735 | -
LCGH: Lactose_galactohydrolase | H2O + Lactose => D-Galactose + alpha-D-glucose | chloroplast | 3.2.1.108, 3.2.1.23 | NF or NF or NF or NF or GENE4074392 | -
UG4E: UDP-glucose_4-epimerase | UDP-glucose => UDP-galactose | cytosol | 5.1.3.2 | GENE4067691 or GENE4062536 or GENE4063254 or GENE4067691 | -
IAGT: inositol_3-alpha-galactosyltransferase | myo-Inositol + UDP-galactose => 1-alpha-D-Galactosyl-myo-inositol + UDP | cytosol | 2.4.1.123 | GENE4066413 | -
oagmigCv: 3-O-alpha-D-galactosyl-1D-myo-inositol galactohydrolase, cytosol | 1-alpha-D-Galactosyl-myo-inositol + H2O => D-Galactose + myo-Inositol | cytosol | - | - | -
sbtr2hCv: D-glucitol:NAD+_2-oxidoreductase | NAD+ + D-Sorbitol => beta-D-fructose + NADH | chloroplast | - | - | -
rfhCv: raffinose_fructohydrolase | H2O + Raffinose => beta-D-fructose + melib | cytosol | - | - | -
mghac: melibiose galactohydrolase (glc-A), cytosol | H2O + melib => D-Galactose + alpha-D-glucose | cytosol | - | - | -
mghbc: melibiose galactohydrolase (glc-B), cytosol | H2O + melib => D-Galactose + beta-D-glucose | cytosol | - | - | -

Genes: GENE4067473, GENE4066735, GENE4064752, GENE4067601, GENE4066500, GENE4068431, GENE4067854, GENE4062223, GENE4066298, GENE4064372, GENE4064687, GENE4063213, GENE4064446, GENE4066946, GENE4067161, GENE4068002, GENE4064619, GENE4067450, GENE4066413, NF, GENE4074392, GENE4067691, GENE4062536, GENE4063254